Chloroalkane and chloroalkene degradation - Limosilactobacillus reuteri subsp. reuteri DSM 20016
KEGG pathway lre00625
Organism: Limosilactobacillus reuteri subsp. reuteri DSM 20016 (Prokaryotes > Bacteria > Bacilli > Limosilactobacillus)
Derived from the reference map by orthology, which does not show that the pathway is active here.
Class: Metabolism > Xenobiotics biodegradation and metabolism

[Reactions]
* trans-3-Chloro-2-propene-1-ol => trans-3-Chloroallyl aldehyde. trans-3-Chloro-2-propene-1-ol + NAD+ <=> trans-3-Chloroallyl aldehyde + NADH + H+ (R05233, EC 1.1.1.1). Catalysed by acetaldehyde dehydrogenase / alcohol dehydrogenase: Lreu_0321; alcohol dehydrogenase, propanol-preferring: Lreu_1496, Lreu_1535.
* cis-3-Chloro-2-propene-1-ol => cis-3-Chloroallyl aldehyde. cis-3-Chloro-2-propene-1-ol + NAD+ <=> cis-3-Chloroallyl aldehyde + NADH + H+ (R05234, EC 1.1.1.1). Catalysed by acetaldehyde dehydrogenase / alcohol dehydrogenase: Lreu_0321; alcohol dehydrogenase, propanol-preferring: Lreu_1496, Lreu_1535.
